One subsystem of The Consensus Genome-Scale Metabolic Model of Yeast (laksherthanlife/model-frederick), a genome-scale metabolic model of Saccharomyces cerevisiae S288C: 14 reactions and 1 gene.

1. H2O transport, cytoplasm-vacuolar membrane
   H2O [cytoplasm] <=> H2O [vacuolar membrane]

2. phosphate transport, cytoplasm-vacuolar membrane
   phosphate [cytoplasm] <=> phosphate [vacuolar membrane]
   Genes: PHO91

3. H+ transport, cytoplasm-vacuolar membrane
   H+ [cytoplasm] <=> H+ [vacuolar membrane]

4. ATP transport, cytoplasm-vacuolar membrane
   ATP [cytoplasm] <=> ATP [vacuolar membrane]

5. ADP transport, cytoplasm-vacuolar membrane
   ADP [cytoplasm] <=> ADP [vacuolar membrane]

6. carbon dioxide transport, cytoplasm-vacuolar membrane
   carbon dioxide [cytoplasm] <=> carbon dioxide [vacuolar membrane]

7. 1-phosphatidyl-1D-myo-inositol 3,5-bisphosphate (1-16:0, 2-16:1) transport, vacuolar membrane-cytoplasm
   1-phosphatidyl-1D-myo-inositol 3,5-bisphosphate (1-16:0, 2-16:1) [vacuolar membrane] <=> 1-phosphatidyl-1D-myo-inositol 3,5-bisphosphate (1-16:0, 2-16:1) [cytoplasm]

8. 1-phosphatidyl-1D-myo-inositol 3,5-bisphosphate (1-16:1, 2-16:1) transport, vacuolar membrane-cytoplasm
   1-phosphatidyl-1D-myo-inositol 3,5-bisphosphate (1-16:1, 2-16:1) [vacuolar membrane] <=> 1-phosphatidyl-1D-myo-inositol 3,5-bisphosphate (1-16:1, 2-16:1) [cytoplasm]

9. 1-phosphatidyl-1D-myo-inositol 3,5-bisphosphate (1-18:0, 2-16:1) transport, vacuolar membrane-cytoplasm
   1-phosphatidyl-1D-myo-inositol 3,5-bisphosphate (1-18:0, 2-16:1) [vacuolar membrane] <=> 1-phosphatidyl-1D-myo-inositol 3,5-bisphosphate (1-18:0, 2-16:1) [cytoplasm]

10. 1-phosphatidyl-1D-myo-inositol 3,5-bisphosphate (1-18:1, 2-16:1) transport, vacuolar membrane-cytoplasm
   1-phosphatidyl-1D-myo-inositol 3,5-bisphosphate (1-18:1, 2-16:1) [vacuolar membrane] <=> 1-phosphatidyl-1D-myo-inositol 3,5-bisphosphate (1-18:1, 2-16:1) [cytoplasm]

11. 1-phosphatidyl-1D-myo-inositol 3,5-bisphosphate (1-16:0, 2-18:1) transport, vacuolar membrane-cytoplasm
   1-phosphatidyl-1D-myo-inositol 3,5-bisphosphate (1-16:0, 2-18:1) [vacuolar membrane] <=> 1-phosphatidyl-1D-myo-inositol 3,5-bisphosphate (1-16:0, 2-18:1) [cytoplasm]

12. 1-phosphatidyl-1D-myo-inositol 3,5-bisphosphate (1-16:1, 2-18:1) transport, vacuolar membrane-cytoplasm
   1-phosphatidyl-1D-myo-inositol 3,5-bisphosphate (1-16:1, 2-18:1) [vacuolar membrane] <=> 1-phosphatidyl-1D-myo-inositol 3,5-bisphosphate (1-16:1, 2-18:1) [cytoplasm]

13. 1-phosphatidyl-1D-myo-inositol 3,5-bisphosphate (1-18:0, 2-18:1) transport, vacuolar membrane-cytoplasm
   1-phosphatidyl-1D-myo-inositol 3,5-bisphosphate (1-18:0, 2-18:1) [vacuolar membrane] <=> 1-phosphatidyl-1D-myo-inositol 3,5-bisphosphate (1-18:0, 2-18:1) [cytoplasm]

14. 1-phosphatidyl-1D-myo-inositol 3,5-bisphosphate (1-18:1, 2-18:1) transport, vacuolar membrane-cytoplasm
   1-phosphatidyl-1D-myo-inositol 3,5-bisphosphate (1-18:1, 2-18:1) [vacuolar membrane] <=> 1-phosphatidyl-1D-myo-inositol 3,5-bisphosphate (1-18:1, 2-18:1) [cytoplasm]

Subsystem: Transport [c, vm]